Novobiocin biosynthesis - Rhodococcus sp. JS3073
KEGG pathway rhjs00401
Organism: Rhodococcus sp. JS3073 (Prokaryotes > Bacteria > Actinomycetota > Rhodococcus)
Genes are placed on KEGG's reference pathway by orthology. The organism may not use every step.
Only part of this genome's gene assignments is listed here.
Class: Metabolism > Biosynthesis of other secondary metabolites

## Reactions
- L-Tyrosine <=> 3-(4-Hydroxyphenyl)pyruvate. L-Tyrosine + 2-Oxoglutarate <=> 3-(4-Hydroxyphenyl)pyruvate + L-Glutamate (R00734, EC 2.6.1.1, 2.6.1.9). Catalysed by aspartate aminotransferase: OYT95_21850; histidinol-phosphate aminotransferase: hisC (OYT95_16475), OYT95_32520, cobC (OYT95_32915), OYT95_33705.
